Biosynthesis of antibiotics in Yarrowia lipolytica (part 3 of 5)
Subsystem of v4.1.2 (JBiaggi/GECKO), a genome-scale metabolic model of Yarrowia lipolytica. It holds 496 reactions and 200 genes.

- 1.82136 prot_Q6C4H2 + UDP-D-glucose => UDP-D-galactose in the cytoplasm. UDPglucose 4-epimerase (EC 5.1.3.2, 5.1.3.3), encoded by YALI0E26829g. Reaction included due to orthology and bidirectional BLAST with S. cerevisiae gene, added by getModelFromHomology
- 1.82136 prot_Q6C4H2 + UDP-D-galactose => UDP-D-glucose in the cytoplasm. UDPglucose 4-epimerase (reversible) (EC 5.1.3.2, 5.1.3.3), encoded by YALI0E26829g. Reaction included due to orthology and bidirectional BLAST with S. cerevisiae gene, added by getModelFromHomology
- 2.43434 prot_Q6CI26 + diphosphate + UDP-D-glucose => D-glucose 1-phosphate + H+ + UTP in the cytoplasm. UTP-glucose-1-phosphate uridylyltransferase (reversible) (EC 2.7.7.9), encoded by YALI0A02310g. PMID 7588797. Reaction included due to orthology and bidirectional BLAST with S. cerevisiae gene, added by getModelFromHomology
- 0.470945 prot_Q6CEF6 + (R)-mevalonate + UTP => (R)-5-phosphomevalonic acid + H+ + UDP in the cytoplasm. mevalonate kinase (UTP) (EC 2.7.1.36), encoded by YALI0B16038g. Reaction included due to orthology with S. cerevisiae gene, added by getModelFromHomology
- 0.761001 prot_Q6C776 + H+ + N-acetyl-alpha-D-glucosamine 1-phosphate + UTP => diphosphate + UDP-N-acetyl-alpha-D-glucosamine in the cytoplasm. UDP-N-acetylglucosamine diphosphorylase (EC 2.7.7.23), encoded by YALI0E03146g. PMID 16408321. Reaction included due to orthology and bidirectional BLAST with S. cerevisiae gene, added by getModelFromHomology
- 0.955868 prot_Q6C776 + diphosphate + UDP-N-acetyl-alpha-D-glucosamine => H+ + N-acetyl-alpha-D-glucosamine 1-phosphate + UTP in the cytoplasm. UDP-N-acetylglucosamine diphosphorylase (reversible) (EC 2.7.7.23), encoded by YALI0E03146g. PMID 16408321. Reaction included due to orthology and bidirectional BLAST with S. cerevisiae gene, added by getModelFromHomology
- 4.00237 prot_Q6C454 + N-acetyl-alpha-D-glucosamine 1-phosphate => N-acetyl-D-glucosamine 6-phosphate in the cytoplasm. phosphoacetylglucosamine mutase (reversible) (EC 5.4.2.3), encoded by YALI0E29579g. PMID 8174553. Reaction included due to orthology and bidirectional BLAST with S. cerevisiae gene, added by getModelFromHomology
- 3.92777 prot_Q6C454 + N-acetyl-D-glucosamine 6-phosphate => N-acetyl-alpha-D-glucosamine 1-phosphate in the cytoplasm. phosphoacetylglucosamine mutase (EC 5.4.2.3), encoded by YALI0E29579g. PMID 8174553. Reaction included due to orthology and bidirectional BLAST with S. cerevisiae gene, added by getModelFromHomology
- 0.467351 prot_Q6C682 + 6-O-phosphono-D-glucono-1,5-lactone + H2O => 6-phospho-D-gluconate + H+ in the cytoplasm. 6-phosphogluconolactonase (EC 3.1.1.31), encoded by YALI0E11671g. PMID 14454532.
- 14.1062 prot_Q6C2D9 + S-adenosyl-L-methionine + zymosterol => fecosterol + H+ + S-adenosyl-L-homocysteine in the cytoplasm. S-adenosyl-methionine delta-24-sterol-c-methyltransferase (EC 2.1.1.41), encoded by YALI0F08701g. Reaction included due to orthology and bidirectional BLAST with S. cerevisiae gene, added by getModelFromHomology
- 0.976027 prot_Q6CEA6 + fecosterol => episterol in the cytoplasm. C-8 sterol isomerase (EC 5.-.-.-), encoded by YALI0B17204g. Reaction included due to orthology and bidirectional BLAST with S. cerevisiae gene, added by getModelFromHomology
- 40.423 prot_Q6C8C2 + episterol + H+ + NADPH + oxygen => ergosta-5,7,24(28)-trien-3beta-ol + 2 H2O + NADP(+) in the cytoplasm. C-5 sterol desaturase (EC 1.14.19.20), encoded by YALI0D20878g. Reaction included due to orthology and bidirectional BLAST with S. cerevisiae gene, added by getModelFromHomology
- 125.272 prot_Q6CGM4 + ergosta-5,7,24(28)-trien-3beta-ol + H+ + NADPH + oxygen => ergosta-5,7,22,24(28)-tetraen-3beta-ol + 2 H2O + NADP(+) in the cytoplasm. C-22 sterol desaturase (NADP) (EC 1.14.19.41), encoded by YALI0A18062g. Reaction included due to orthology and bidirectional BLAST with S. cerevisiae gene, added by getModelFromHomology
- 4.02243 prot_Q6C3U4 + fecosterol => episterol in the cytoplasm. C-8 sterol isomerase (EC 5.-.-.-), encoded by YALI0E32065g. Reaction included due to orthology and bidirectional BLAST with S. cerevisiae gene, added by getModelFromHomology
- 0.0002822 prot_Q6C2Y8 + isopentenyl diphosphate => prenyl diphosphate in the cytoplasm. isopentenyl-diphosphate D-isomerase (EC 5.3.3.2), encoded by YALI0F04015g. Reaction included due to orthology and bidirectional BLAST with S. cerevisiae gene, added by getModelFromHomology
- 0.0600101 prot_Q6C2Y8 + prenyl diphosphate => isopentenyl diphosphate in the cytoplasm. isopentenyl-diphosphate D-isomerase (reversible) (EC 5.3.3.2), encoded by YALI0F04015g. Reaction included due to orthology and bidirectional BLAST with S. cerevisiae gene, added by getModelFromHomology
- 0.392376 prot_Q6CEF6 + (R)-mevalonate + CTP => (R)-5-phosphomevalonic acid + CDP + H+ in the cytoplasm. mevalonate kinase (ctp) (EC 2.7.1.36), encoded by YALI0B16038g. Reaction included due to orthology with S. cerevisiae gene, added by getModelFromHomology
- 0.00228644 prot_Q6C2B5 + ATP + CDP => ADP + CTP in the cytoplasm. nucleoside diphosphate kinase (EC 2.7.4.6), encoded by YALI0F09229g. Reaction included due to orthology with S. cerevisiae gene, added by getModelFromHomology
- 0.470945 prot_Q6CEF6 + (R)-mevalonate + GTP => (R)-5-phosphomevalonic acid + GDP + H+ in the cytoplasm. mevalonate kinase (gtp) (EC 2.7.1.36), encoded by YALI0B16038g. Reaction included due to orthology with S. cerevisiae gene, added by getModelFromHomology
- 4.09805 prot_Q6L8K7 + 2 acetyl-CoA => acetoacetyl-CoA + CoA in the cytoplasm. acetyl-CoA C-acetyltransferase (EC 2.3.1.9), encoded by YALI0E11099g.
- 0.40134 prot_Q6C7H3 + acetyl-CoA + L-homoserine => CoA + O-acetyl-L-homoserine in the cytoplasm. homoserine O-trans-acetylase (EC 2.3.1.31), encoded by YALI0E00836g. PMID 16232856. Reaction included due to orthology and bidirectional BLAST with S. cerevisiae gene, added by getModelFromHomology
- 1.01069 prot_Q6C7U9 + methanethiol + O-acetyl-L-homoserine => acetate + H+ + L-methionine in the cytoplasm. O-acetylhomoserine (thiol)-lyase (EC 2.5.1.47, 2.5.1.49), encoded by YALI0D25168g. PMID 15042590. Reaction included due to orthology and bidirectional BLAST with S. cerevisiae gene, added by getModelFromHomology
- 1.06461 prot_Q6C7U9 + hydrogen sulfide + O-acetyl-L-homoserine => acetate + H+ + L-homocysteine in the cytoplasm. O-acetylhomoserine (thiol)-lyase (EC 2.5.1.47, 2.5.1.49), encoded by YALI0D25168g. PMID 15042590. Reaction included due to orthology and bidirectional BLAST with S. cerevisiae gene, added by getModelFromHomology
- 0.844042 prot_standard + ATP + L-aspartate + L-citrulline => (N(omega)-L-arginino)succinic acid + AMP + diphosphate + H+ in the cytoplasm. argininosuccinate synthase (EC 6.3.4.5), no gene assigned. PMID 35347. Identified by MENECO to produce biomass components
- 3.51281 prot_Q6C7P9 + (N(omega)-L-arginino)succinic acid => fumarate + L-arginine in the cytoplasm. argininosuccinate lyase (EC 4.3.2.1), encoded by YALI0D26367g. Reaction included due to orthology and bidirectional BLAST with S. cerevisiae gene, added by getModelFromHomology
- 0.880385 prot_Q6CE97 + AMP + fumarate => adenylo-succinate in the cytoplasm. adenylosuccinate lyase (reversible) (EC 4.3.2.2), encoded by YALI0B17402g. Reaction included due to orthology and bidirectional BLAST with S. cerevisiae gene, added by getModelFromHomology
- 2.12957 prot_Q6CE97 + adenylo-succinate => AMP + fumarate in the cytoplasm. adenylosuccinate lyase (EC 4.3.2.2), encoded by YALI0B17402g. Reaction included due to orthology and bidirectional BLAST with S. cerevisiae gene, added by getModelFromHomology
- 3.07014 prot_Q6C7P9 + fumarate + L-arginine => (N(omega)-L-arginino)succinic acid in the cytoplasm. argininosuccinate lyase (reversible) (EC 4.3.2.1), encoded by YALI0D26367g. Reaction included due to orthology and bidirectional BLAST with S. cerevisiae gene, added by getModelFromHomology
- (N(omega)-L-arginino)succinic acid + AMP + diphosphate + H+ => ATP + L-aspartate + L-citrulline in the cytoplasm. argininosuccinate synthase (reversible) (EC 6.3.4.5), no gene assigned. PMID 35347. Identified by MENECO to produce biomass components
- 0.0670277 prot_Q6C9F1 + ATP + L-aspartate => 4-phospho-L-aspartate + ADP in the cytoplasm. aspartate kinase (EC 2.7.2.4), encoded by YALI0D11704g. PMID 9315655. Reaction included due to orthology and bidirectional BLAST with S. cerevisiae gene, added by getModelFromHomology
- 1.50397 prot_Q6C968 + 4-phospho-L-aspartate + H+ + NADPH => L-aspartate 4-semialdehyde + NADP(+) + phosphate in the cytoplasm. aspartate-semialdehyde dehydrogenase (EC 1.2.1.11), encoded by YALI0D13596g. PMID 2570346. Reaction included due to orthology and bidirectional BLAST with S. cerevisiae gene, added by getModelFromHomology
- 0.297564 prot_Q6CAP2 + H+ + L-aspartate 4-semialdehyde + NADH => L-homoserine + NAD in the cytoplasm. homoserine dehydrogenase (NADH) (EC 1.1.1.3), encoded by YALI0D01089g. PMID 8500624, 11341914. Reaction included due to orthology and bidirectional BLAST with S. cerevisiae gene, added by getModelFromHomology
- 0.297564 prot_Q6CAP2 + H+ + L-aspartate 4-semialdehyde + NADPH => L-homoserine + NADP(+) in the cytoplasm. homoserine dehydrogenase (NADP) (EC 1.1.1.3), encoded by YALI0D01089g. PMID 8500624. Reaction included due to orthology and bidirectional BLAST with S. cerevisiae gene, added by getModelFromHomology
- 4.35539 prot_Q6C3Q2 + ATP + L-aspartate + phosphoribosyl-carboxy-aminoimidazole => 5'-phosphoribosyl-4-(N-succinocarboxamide)-5-aminoimidazole + ADP + H+ + phosphate in the cytoplasm. phosphoribosyl amino imidazolesuccinocarbozamide synthetase (EC 6.3.2.6), encoded by YALI0E33033g. Reaction included due to orthology and bidirectional BLAST with S. cerevisiae gene, added by getModelFromHomology
- 2.01445 prot_Q6CE97 + 5'-phosphoribosyl-4-(N-succinocarboxamide)-5-aminoimidazole => AICAR + fumarate in the cytoplasm. adenylosuccinate lyase (AICAR) (EC 4.3.2.2), encoded by YALI0B17402g. Reaction included due to orthology and bidirectional BLAST with S. cerevisiae gene, added by getModelFromHomology
- 0.0127838 prot_Q6CCT2 + fumarate + H2O => (S)-malate in the cytoplasm. fumarase, cytoplasmic (EC 4.2.1.2), encoded by YALI0C06776g. PMID 11585823, 20231875. Reaction included due to orthology and bidirectional BLAST with S. cerevisiae gene, added by getModelFromHomology
- 0.0319595 prot_Q6CCT2 + (S)-malate => fumarate + H2O in the cytoplasm. fumarase, cytoplasmic (reversible) (EC 4.2.1.2), encoded by YALI0C06776g. PMID 11585823, 20231875. Reaction included due to orthology and bidirectional BLAST with S. cerevisiae gene, added by getModelFromHomology
- 0.00843607 prot_Q6C5X9 + (S)-malate + NAD => H+ + NADH + oxaloacetate in the cytoplasm. malate dehydrogenase, cytoplasmic (EC 1.1.1.37), encoded by YALI0E14190g. PMID 11914276. Reaction included due to bidirectional BLAST with S. cerevisiae gene, added by getModelFromHomology
- 7.91575e-05 prot_Q6C5X9 + H+ + NADH + oxaloacetate => (S)-malate + NAD in the cytoplasm. malate dehydrogenase, cytoplasmic (reversible) (EC 1.1.1.37), encoded by YALI0E14190g. PMID 11914276. Reaction included due to bidirectional BLAST with S. cerevisiae gene, added by getModelFromHomology
- 0.453501 prot_Q6CBN4 + ATP + oxaloacetate => ADP + CO2 + phosphoenolpyruvate in the cytoplasm. phosphoenolpyruvate carboxykinase (EC 4.1.1.49), encoded by YALI0C16995g. Reaction included due to orthology and bidirectional BLAST with S. cerevisiae gene, added by getModelFromHomology
- 0.895448 prot_Q6C6P6 + H2O + L-arginine => ornithine + urea in the cytoplasm. arginase (EC 3.5.3.1), encoded by YALI0E07535g. Reaction included due to orthology and bidirectional BLAST with S. cerevisiae gene, added by getModelFromHomology
- 0.00295515 prot_Q6C924 + carbamoyl phosphate + ornithine => H+ + L-citrulline + phosphate in the cytoplasm. ornithine carbamoyltransferase (EC 2.1.3.3), encoded by YALI0D14894g. Reaction included due to orthology and bidirectional BLAST with S. cerevisiae gene, added by getModelFromHomology
- 0.852324 prot_F2Z6G2 + H+ + ornithine => CO2 + putrescine in the cytoplasm. ornithine decarboxylase (EC 4.1.1.17), encoded by YALI0B11330g. Reaction included due to bidirectional BLAST with S. cerevisiae gene, added by getModelFromHomology
- 0.122218 prot_Q6C6I2 + 0.649617 prot_Q6C6T5 + ATP + H+ + L-2-aminoadipate + NADPH => AMP + diphosphate + L-allysine + NADP(+) in the cytoplasm. L-aminoadipate-semialdehyde dehydrogenase (NADPH) (EC 1.2.1.31, 1.2.1.95, 2.7.8.7), encoded by YALI0E06457g and YALI0E09306g. PMID 3928261. Reaction included due to orthology with S. cerevisiae gene, added by getModelFromHomology
- 39.9625 prot_Q6CAN4 [cytoplasm] + (2S)-2-isopropyl-3-oxosuccinate [mitochondrion] + H+ [mitochondrion] => 4-methyl-2-oxopentanoate [mitochondrion] + CO2 [mitochondrion]. 2-oxo-4-methyl-3-carboxypentanoate decarboxylation (EC 2.6.1.42), encoded by YALI0D01265g. Reaction included due to orthology and bidirectional BLAST with S. cerevisiae gene, added by getModelFromHomology
- 0.0110036 prot_Q6CAN4 [cytoplasm] + 4-methyl-2-oxopentanoate [mitochondrion] + L-glutamate [mitochondrion] => 2-oxoglutarate [mitochondrion] + L-leucine [mitochondrion]. leucine transaminase (reversible) (EC 2.6.1.42), encoded by YALI0D01265g. PMID 8798704. Reaction included due to orthology and bidirectional BLAST with S. cerevisiae gene, added by getModelFromHomology
- 0.0110036 prot_Q6CAN4 [cytoplasm] + 2-oxoglutarate [mitochondrion] + L-isoleucine [mitochondrion] => (S)-3-methyl-2-oxopentanoate [mitochondrion] + L-glutamate [mitochondrion]. isoleucine transaminase (EC 2.6.1.42), encoded by YALI0D01265g. PMID 8798704. Reaction included due to orthology and bidirectional BLAST with S. cerevisiae gene, added by getModelFromHomology
- 0.0110036 prot_Q6CAN4 [cytoplasm] + (S)-3-methyl-2-oxopentanoate [mitochondrion] + L-glutamate [mitochondrion] => 2-oxoglutarate [mitochondrion] + L-isoleucine [mitochondrion]. isoleucine transaminase (reversible) (EC 2.6.1.42), encoded by YALI0D01265g. PMID 8798704. Reaction included due to orthology and bidirectional BLAST with S. cerevisiae gene, added by getModelFromHomology
- 0.0410524 prot_Q6CFZ7 [cytoplasm] + 2-oxoglutarate [mitochondrion] + erythro-4-hydroxy-L-glutamic acid [mitochondrion] => 4-hydroxy-2-oxoglutarate [mitochondrion] + L-glutamate [mitochondrion]. L-erythro-4-hydroxyglutamate:2-oxoglutarate aminotransferase (EC 2.6.1.1), encoded by YALI0B02178g. Reaction included due to orthology with S. cerevisiae gene
- 0.157052 prot_Q6C846 [cytoplasm] + 2-acetamido-5-oxopentanoate [mitochondrion] + L-glutamate [mitochondrion] => 2-oxoglutarate [mitochondrion] + N(2)-acetyl-L-ornithine [mitochondrion]. acteylornithine transaminase (EC 2.6.1.11), encoded by YALI0D22847g. Reaction included due to orthology and bidirectional BLAST with S. cerevisiae gene, added by getModelFromHomology
- 0.0407333 prot_Q6BZZ9 [cytoplasm] + 2-oxoglutarate [mitochondrion] + erythro-4-hydroxy-L-glutamic acid [mitochondrion] => 4-hydroxy-2-oxoglutarate [mitochondrion] + L-glutamate [mitochondrion]. L-erythro-4-hydroxyglutamate:2-oxoglutarate aminotransferase (EC 2.6.1.1), encoded by YALI0F29337g. Reaction included due to orthology with S. cerevisiae gene
- 0.0197297 prot_Q6CFZ7 [cytoplasm] + L-glutamate [mitochondrion] + oxaloacetate [mitochondrion] => 2-oxoglutarate [mitochondrion] + L-aspartate [mitochondrion]. aspartate transaminase (EC 2.6.1.1), encoded by YALI0B02178g. PMID 1482685. Reaction included due to orthology with S. cerevisiae gene
- 0.0131725 prot_Q6CAN4 [cytoplasm] + 2-oxoglutarate [mitochondrion] + L-leucine [mitochondrion] => 4-methyl-2-oxopentanoate [mitochondrion] + L-glutamate [mitochondrion]. leucine transaminase (EC 2.6.1.42), encoded by YALI0D01265g. PMID 8798704. Reaction included due to orthology and bidirectional BLAST with S. cerevisiae gene, added by getModelFromHomology
- 0.0195763 prot_Q6BZZ9 [cytoplasm] + L-glutamate [mitochondrion] + oxaloacetate [mitochondrion] => 2-oxoglutarate [mitochondrion] + L-aspartate [mitochondrion]. aspartate transaminase (EC 2.6.1.1), encoded by YALI0F29337g. PMID 1482685. Reaction included due to orthology with S. cerevisiae gene
- 0.0486757 prot_Q6C3M8 [cytoplasm] + 0.0208967 prot_Q6C5L8 [cytoplasm] + 0.0227204 prot_Q6C8C6 [cytoplasm] + 2-oxoglutarate [mitochondrion] + H+ [mitochondrion] + lipoamide [mitochondrion] => CO2 [mitochondrion] + S(8)-succinyldihydrolipoamide [mitochondrion]. oxoglutarate dehydrogenase (lipoamide) (EC 1.2.4.2, 1.8.1.4, 2.3.1.61), encoded by YALI0E16929g and YALI0D20768g and YALI0E33517g. PMID 10224250. Reaction included due to bidirectional BLAST with S. cerevisiae gene, added by getModelFromHomology
- 3.94079 prot_Q6C3M8 [cytoplasm] + 1.6918 prot_Q6C5L8 [cytoplasm] + 1.83945 prot_Q6C8C6 [cytoplasm] + CoA [mitochondrion] + S(8)-succinyldihydrolipoamide [mitochondrion] => dihydrolipoamide [mitochondrion] + succinyl-CoA [mitochondrion]. oxoglutarate dehydrogenase (dihydrolipoamide S-succinyltransferase) (EC 1.2.4.2, 1.8.1.4, 2.3.1.61), encoded by YALI0E16929g and YALI0D20768g and YALI0E33517g. PMID 2178788. Reaction included due to bidirectional BLAST with S. cerevisiae gene, added by getModelFromHomology
- 0.0135923 prot_Q6C340 [cytoplasm] + 0.00588184 prot_Q6C7J7 [cytoplasm] + 0.0164022 prot_Q6C8C6 [cytoplasm] + 0.0335583 prot_Q6CHE0 [cytoplasm] + dihydrolipoamide [mitochondrion] + NAD [mitochondrion] => H+ [mitochondrion] + lipoamide [mitochondrion] + NADH [mitochondrion]. glycine-cleavage complex (lipoamide) (EC 1.2.4.2, 1.4.4.2, 1.8.1.4, 2.1.2.10, 2.3.1.61), encoded by YALI0E00242g and YALI0F02849g and YALI0D20768g and YALI0A09856g. Reaction included due to orthology and bidirectional BLAST with S. cerevisiae gene, added by getModelFromHomology, manual curated grRules
- 0.0188281 prot_Q6C340 [cytoplasm] + 0.00814758 prot_Q6C7J7 [cytoplasm] + 0.0227204 prot_Q6C8C6 [cytoplasm] + 0.0464852 prot_Q6CHE0 [cytoplasm] + H+ [mitochondrion] + L-glycine [mitochondrion] + lipoamide [mitochondrion] => CO2 [mitochondrion] + S(8)-aminomethyldihydrolipoamide [mitochondrion]. glycine-cleavage complex (lipoamide) (EC 1.4.4.2, 1.8.1.4, 2.1.2.10), encoded by YALI0E00242g and YALI0F02849g and YALI0D20768g and YALI0A09856g. Reaction included due to orthology and bidirectional BLAST with S. cerevisiae gene, added by getModelFromHomology, manual curated grRules
- 0.702061 prot_Q6C340 [cytoplasm] + 0.303806 prot_Q6C7J7 [cytoplasm] + 0.847197 prot_Q6C8C6 [cytoplasm] + 1.73334 prot_Q6CHE0 [cytoplasm] + S(8)-aminomethyldihydrolipoamide [mitochondrion] + THF [mitochondrion] => 5,10-methylenetetrahydrofolate [mitochondrion] + ammonium [mitochondrion] + dihydrolipoamide [mitochondrion]. glycine-cleavage system (lipoamide) (EC 1.4.4.2, 1.8.1.4, 2.1.2.10), encoded by YALI0E00242g and YALI0F02849g and YALI0D20768g and YALI0A09856g. Reaction included due to orthology and bidirectional BLAST with S. cerevisiae gene, added by getModelFromHomology, manual curated grRules
- 27.1984 prot_Q6C859 [cytoplasm] + 5,10-methylenetetrahydrofolate [mitochondrion] + H2O [mitochondrion] + L-glycine [mitochondrion] => L-serine [mitochondrion] + THF [mitochondrion]. glycine hydroxymethyltransferase (reversible) (EC 2.1.2.1), encoded by YALI0D22484g. PMID 22672422, 8852837.
- 0.0230039 prot_Q6C859 [cytoplasm] + L-serine [mitochondrion] + THF [mitochondrion] => 5,10-methylenetetrahydrofolate [mitochondrion] + H2O [mitochondrion] + L-glycine [mitochondrion]. glycine hydroxymethyltransferase (EC 2.1.2.1), encoded by YALI0D22484g. PMID 22672422, 8852837.
- 5.85012 prot_Q6C5P5 [cytoplasm] + 5,10-methylenetetrahydrofolate [mitochondrion] + H2O [mitochondrion] + L-glycine [mitochondrion] => L-serine [mitochondrion] + THF [mitochondrion]. glycine hydroxymethyltransferase (reversible) (EC 2.1.2.1), encoded by YALI0E16346g. PMID 22672422, 8852837.
- 0.0224379 prot_Q6C5P5 [cytoplasm] + L-serine [mitochondrion] + THF [mitochondrion] => 5,10-methylenetetrahydrofolate [mitochondrion] + H2O [mitochondrion] + L-glycine [mitochondrion]. glycine hydroxymethyltransferase (EC 2.1.2.1), encoded by YALI0E16346g. PMID 22672422, 8852837.
- 3.34138 prot_Q6C340 [cytoplasm] + 1.44593 prot_Q6C7J7 [cytoplasm] + 4.03215 prot_Q6C8C6 [cytoplasm] + 8.24963 prot_Q6CHE0 [cytoplasm] + L-glycine [mitochondrion] + NAD [mitochondrion] + THF [mitochondrion] => 5,10-methylenetetrahydrofolate [mitochondrion] + ammonium [mitochondrion] + CO2 [mitochondrion] + NADH [mitochondrion]. glycine cleavage system (EC 1.4.4.2, 1.8.1.4, 2.1.2.10), encoded by YALI0E00242g and YALI0F02849g and YALI0D20768g and YALI0A09856g. Reaction included due to orthology and bidirectional BLAST with S. cerevisiae gene, added by getModelFromHomology, manual curated grRules
- 3.34138 prot_Q6C340 [cytoplasm] + 1.44593 prot_Q6C7J7 [cytoplasm] + 4.03215 prot_Q6C8C6 [cytoplasm] + 8.24963 prot_Q6CHE0 [cytoplasm] + H+ [mitochondrion] + L-glycine [mitochondrion] + lipoylprotein [mitochondrion] => CO2 [mitochondrion] + S(8)-aminomethyldihydrolipoylprotein [mitochondrion]. glycine-cleavage complex (lipoylprotein) (EC 1.4.4.2, 1.8.1.4, 2.1.2.10), encoded by YALI0E00242g and YALI0F02849g and YALI0D20768g and YALI0A09856g. Reaction included due to orthology and bidirectional BLAST with S. cerevisiae gene, added by getModelFromHomology, manual curated grRules
- 3.41573 prot_Q6C340 [cytoplasm] + 1.47811 prot_Q6C7J7 [cytoplasm] + 4.12186 prot_Q6C8C6 [cytoplasm] + 8.43319 prot_Q6CHE0 [cytoplasm] + S(8)-aminomethyldihydrolipoylprotein [mitochondrion] + THF [mitochondrion] => 5,10-methylenetetrahydrofolate [mitochondrion] + ammonium [mitochondrion] + dihydrolipoylprotein [mitochondrion]. glycine-cleavage complex (lipoylprotein) (EC 1.4.4.2, 1.8.1.4, 2.1.2.10), encoded by YALI0E00242g and YALI0F02849g and YALI0D20768g and YALI0A09856g. Reaction included due to orthology and bidirectional BLAST with S. cerevisiae gene, added by getModelFromHomology, manual curated grRules
- 0.0135923 prot_Q6C340 [cytoplasm] + 0.00588184 prot_Q6C7J7 [cytoplasm] + 0.0164022 prot_Q6C8C6 [cytoplasm] + 0.0335583 prot_Q6CHE0 [cytoplasm] + dihydrolipoylprotein [mitochondrion] + NAD [mitochondrion] => H+ [mitochondrion] + lipoylprotein [mitochondrion] + NADH [mitochondrion]. glycine-cleavage complex (lipoylprotein) (EC 1.4.4.2, 1.8.1.4, 2.1.2.10), encoded by YALI0E00242g and YALI0F02849g and YALI0D20768g and YALI0A09856g. Reaction included due to orthology and bidirectional BLAST with S. cerevisiae gene, added by getModelFromHomology, manual curated grRules
- 0.0474848 prot_Q6C4S9 [cytoplasm] + 0.0649876 prot_Q6CA97 [cytoplasm] + ADP [mitochondrion] + phosphate [mitochondrion] + succinyl-CoA [mitochondrion] => ATP [mitochondrion] + CoA [mitochondrion] + succinate [mitochondrion]. succinate-CoA ligase (ADP-forming) (EC 6.2.1.5), encoded by YALI0D04741g and YALI0E24013g. PMID 9874242. Reaction included due to orthology and bidirectional BLAST with S. cerevisiae gene, added by getModelFromHomology
- 0.00592946 prot_Q6C450 [cytoplasm] + 0.00977405 prot_Q6C823 [cytoplasm] + 0.022232 prot_Q6C9G6 [cytoplasm] + 0.00570536 prot_Q6CGZ0 [cytoplasm] + succinate [mitochondrion] + ubiquinone-6 [mitochondrion] => fumarate [mitochondrion] + ubiquinol-6 [mitochondrion]. succinate dehydrogenase (ubiquinone-6) (EC 1.3.5.1), encoded by YALI0A14784g and YALI0D11374g and YALI0E29667g and YALI0D23397g. PMID 9929002. Reaction included due to orthology and bidirectional BLAST with S. cerevisiae gene, added by getModelFromHomology, manual curated grRules
- 0.0127838 prot_Q6CCT2 [cytoplasm] + fumarate [mitochondrion] + H2O [mitochondrion] => (S)-malate [mitochondrion]. fumarase (EC 4.2.1.2), encoded by YALI0C06776g. PMID 9627400. Reaction included due to orthology and bidirectional BLAST with S. cerevisiae gene, added by getModelFromHomology
- 0.0319595 prot_Q6CCT2 [cytoplasm] + (S)-malate [mitochondrion] => fumarate [mitochondrion] + H2O [mitochondrion]. fumarase (reversible) (EC 4.2.1.2), encoded by YALI0C06776g. PMID 9627400. Reaction included due to orthology and bidirectional BLAST with S. cerevisiae gene, added by getModelFromHomology
- 0.0015207 prot_Q6C450 [cytoplasm] + 0.0025067 prot_Q6C823 [cytoplasm] + 0.00570171 prot_Q6C9G6 [cytoplasm] + 0.00146322 prot_Q6CGZ0 [cytoplasm] + fumarate [mitochondrion] + ubiquinol-6 [mitochondrion] => succinate [mitochondrion] + ubiquinone-6 [mitochondrion]. succinate dehydrogenase (ubiquinone-6) (reversible) (EC 1.3.5.1), encoded by YALI0A14784g and YALI0D11374g and YALI0E29667g and YALI0D23397g. PMID 9929002. Reaction included due to orthology and bidirectional BLAST with S. cerevisiae gene, added by getModelFromHomology, manual curated grRules
- 0.00873381 prot_Q6C8V3 [cytoplasm] + (S)-malate [mitochondrion] + NAD [mitochondrion] => H+ [mitochondrion] + NADH [mitochondrion] + oxaloacetate [mitochondrion]. malate dehydrogenase (EC 1.1.1.37), encoded by YALI0D16753g. PMID 9175438.
- 0.0847937 prot_Q6C7I2 [cytoplasm] + H2O [mitochondrion] + oxaloacetate [mitochondrion] + propionyl-CoA [mitochondrion] => 2-methylcitrate [mitochondrion] + CoA [mitochondrion] + H+ [mitochondrion]. 2-methylcitrate synthase (EC 2.3.3.1), encoded by YALI0E00638g. PMID 16332871.
- 0.062261 prot_Q6C793 [cytoplasm] + H2O [mitochondrion] + oxaloacetate [mitochondrion] + propionyl-CoA [mitochondrion] => 2-methylcitrate [mitochondrion] + CoA [mitochondrion] + H+ [mitochondrion]. 2-methylcitrate synthase (EC 2.3.3.1), encoded by YALI0E02684g. PMID 16332871.
- 0.0847937 prot_Q6C7I2 [cytoplasm] + acetyl-CoA [mitochondrion] + H2O [mitochondrion] + oxaloacetate [mitochondrion] => citrate [mitochondrion] + CoA [mitochondrion] + H+ [mitochondrion]. citrate synthase (EC 2.3.3.1), encoded by YALI0E00638g. PMID 9140965. Reaction included due to orthology and bidirectional BLAST with S. cerevisiae gene, added by getModelFromHomology
- 1.03539 prot_Q6C9P6 [cytoplasm] + citrate [mitochondrion] => cis-aconitate [mitochondrion] + H2O [mitochondrion]. citrate to cis-aconitate(3-) (EC 4.2.1.3), encoded by YALI0D09361g. PMID 21623372.
- 0.0763747 prot_Q6C9P6 [cytoplasm] + cis-aconitate [mitochondrion] + H2O [mitochondrion] => isocitrate [mitochondrion]. cis-aconitate(3-) to isocitrate (EC 4.2.1.3), encoded by YALI0D09361g. PMID 21623372.
- 2.90656 prot_Q6C9P6 [cytoplasm] + isocitrate [mitochondrion] => cis-aconitate [mitochondrion] + H2O [mitochondrion]. cis-aconitate(3-) to isocitrate (reversible) (EC 4.2.1.3), encoded by YALI0D09361g. PMID 21623372.
- 0.0488509 prot_Q6C5V2 [cytoplasm] + cis-aconitate [mitochondrion] + H2O [mitochondrion] => isocitrate [mitochondrion]. cis-aconitate(3-) to isocitrate (EC 4.2.1.3), encoded by YALI0E14949g. PMID 21623372.
- 2.05502 prot_Q6C5V2 [cytoplasm] + isocitrate [mitochondrion] => cis-aconitate [mitochondrion] + H2O [mitochondrion]. cis-aconitate(3-) to isocitrate (reversible) (EC 4.2.1.3), encoded by YALI0E14949g. PMID 21623372.
- 0.0763747 prot_Q6C9P6 [cytoplasm] + cis-aconitate [mitochondrion] + H2O [mitochondrion] => citrate [mitochondrion]. citrate to cis-aconitate(3-) (reversible) (EC 4.2.1.3), encoded by YALI0D09361g. PMID 21623372.
- 0.683783 prot_Q6C5V2 [cytoplasm] + citrate [mitochondrion] => cis-aconitate [mitochondrion] + H2O [mitochondrion]. citrate to cis-aconitate(3-) (EC 4.2.1.3), encoded by YALI0E14949g. PMID 21623372.
- 0.0488509 prot_Q6C5V2 [cytoplasm] + cis-aconitate [mitochondrion] + H2O [mitochondrion] => citrate [mitochondrion]. citrate to cis-aconitate(3-) (reversible) (EC 4.2.1.3), encoded by YALI0E14949g. PMID 21623372.
- 0.370398 prot_Q6CA33 [cytoplasm] + isocitrate [mitochondrion] + NAD [mitochondrion] => 2-oxoglutarate [mitochondrion] + CO2 [mitochondrion] + NADH [mitochondrion]. isocitrate dehydrogenase (NAD+) (EC 1.1.1.41), encoded by YALI0D06303g. PMID 1644826.
- 0.0095703 prot_Q6CAN4 [cytoplasm] + 2-oxoglutarate [mitochondrion] + L-valine [mitochondrion] => 3-methyl-2-oxobutanoate [mitochondrion] + L-glutamate [mitochondrion]. valine transaminase, mitochondiral (EC 2.6.1.42), encoded by YALI0D01265g. PMID 9748245. Reaction included due to orthology and bidirectional BLAST with S. cerevisiae gene, added by getModelFromHomology
- 0.0110036 prot_Q6CAN4 [cytoplasm] + 3-methyl-2-oxobutanoate [mitochondrion] + L-glutamate [mitochondrion] => 2-oxoglutarate [mitochondrion] + L-valine [mitochondrion]. valine transaminase, mitochondiral (reversible) (EC 2.6.1.42), encoded by YALI0D01265g. PMID 9748245. Reaction included due to orthology and bidirectional BLAST with S. cerevisiae gene, added by getModelFromHomology
- 5.00473 prot_Q12726 [cytoplasm] + 2-oxoglutarate [mitochondrion] + acetyl-CoA [mitochondrion] + H2O [mitochondrion] => CoA [mitochondrion] + H+ [mitochondrion] + homocitrate [mitochondrion]. homocitrate synthase (EC 2.3.3.14), encoded by YALI0F31075g. Reaction included due to orthology and bidirectional BLAST with S. cerevisiae gene, added by getModelFromHomology
- 2.13676 prot_Q6C791 [cytoplasm] + homocitrate [mitochondrion] => but-1-ene-1,2,4-tricarboxylic acid [mitochondrion] + H2O [mitochondrion]. homoaconitase (EC 4.2.1.36), encoded by YALI0E02728g. PMID 5908136. Reaction included due to orthology and bidirectional BLAST with S. cerevisiae gene, added by getModelFromHomology
- 1.88197 prot_Q6C791 [cytoplasm] + but-1-ene-1,2,4-tricarboxylic acid [mitochondrion] + H2O [mitochondrion] => homocitrate [mitochondrion]. homoaconitase (reversible) (EC 4.2.1.36), encoded by YALI0E02728g. PMID 5908136. Reaction included due to orthology and bidirectional BLAST with S. cerevisiae gene, added by getModelFromHomology
- 1.88197 prot_Q6C791 [cytoplasm] + but-1-ene-1,2,4-tricarboxylic acid [mitochondrion] + H2O [mitochondrion] => homoisocitrate [mitochondrion]. homoacontinate hydratase (EC 4.2.1.36), encoded by YALI0E02728g. PMID 2507177. Reaction included due to orthology and bidirectional BLAST with S. cerevisiae gene, added by getModelFromHomology
- 38.061 prot_Q6C791 [cytoplasm] + homoisocitrate [mitochondrion] => but-1-ene-1,2,4-tricarboxylic acid [mitochondrion] + H2O [mitochondrion]. homoacontinate hydratase (reversible) (EC 4.2.1.36), encoded by YALI0E02728g. PMID 2507177. Reaction included due to orthology and bidirectional BLAST with S. cerevisiae gene, added by getModelFromHomology
- 0.643448 prot_Q6C9K0 [cytoplasm] + homoisocitrate [mitochondrion] + NAD [mitochondrion] => 2-oxoadipic acid [mitochondrion] + CO2 [mitochondrion] + H+ [mitochondrion] + NADH [mitochondrion]. homoisocitrate dehydrogenase (EC 1.1.1.87), encoded by YALI0D10593g. PMID 10714900. Reaction included due to orthology and bidirectional BLAST with S. cerevisiae gene, added by getModelFromHomology
- 3.38896 prot_Q6C627 [cytoplasm] + acetyl-CoA [mitochondrion] + L-glutamate [mitochondrion] => CoA [mitochondrion] + H+ [mitochondrion] + N-acetyl-L-glutamate [mitochondrion]. N-acteylglutamate synthase (EC 2.3.1.1, 2.3.1.35), encoded by YALI0E13057g. Reaction included due to bidirectional BLAST with S. cerevisiae gene, added by getModelFromHomology
- 3.38427 prot_Q6CE87 [cytoplasm] + ATP [mitochondrion] + N-acetyl-L-glutamate [mitochondrion] => ADP [mitochondrion] + N-acetyl-L-gamma-glutamyl phosphate [mitochondrion]. acetylglutamate kinase (EC 1.2.1.38, 2.7.2.8), encoded by YALI0B17666g. Reaction included due to orthology and bidirectional BLAST with S. cerevisiae gene, added by getModelFromHomology